Alanine, aspartate and glutamate metabolism in Lentilactobacillus parabuchneri
Subsystem of Lactobacillus parabuchneri strain FAM21835 (Tjmoutinho/Lactobacillus), a genome-scale metabolic model of Lentilactobacillus parabuchneri. It holds 13 reactions and 17 genes.
The model file names no subsystems; reactions are grouped by the subsystem or pathway that their identifiers have in BiGG, VMH, KEGG or MetaCyc, so a group may be only a fragment of its pathway.

1. Succinate-semialdehyde:NADP+ oxidoreductase (rxn00509_c), EC 1.2.1.16, 1.2.1.79
   H2O + NADP + 4-Oxobutanoate → NADPH + Succinate + 2 H+  (cytosol)
   Genes: 152331_._24_._peg_._523

2. N-Acetyl-L-aspartate amidohydrolase (rxn00345_c), EC 3.5.1.15
   H2O + N-Acetyl-L-aspartate ⇌ Acetate + L-Aspartate  (cytosol)
   Genes: 152331_._24_._peg_._1941

3. L-aspartate:L-glutamine amido-ligase (AMP-forming) (rxn00416_c), EC 6.3.5.4
   H2O + ATP + L-Aspartate + L-Glutamine → PPi + AMP + L-Glutamate + 2 H+ + L-Asparagine  (cytosol)
   Genes: 152331_._24_._peg_._2061

4. L-Glutamate:ammonia ligase (ADP-forming) (rxn00187_c), EC 6.3.1.2
   ATP + NH3 + L-Glutamate → ADP + Phosphate + L-Glutamine + H+  (cytosol)
   Genes: 152331_._24_._peg_._2132

5. L-Glutamate:NADP+ oxidoreductase (transaminating) (rxn00085_c), EC 1.4.1.13
   NADP + 2 L-Glutamate ⇌ NADPH + 2-Oxoglutarate + L-Glutamine + H+  (cytosol)
   Genes: 152331_._24_._peg_._747 and 152331_._24_._peg_._748

6. L-Glutamate:NADP+ oxidoreductase (deaminating) (rxn00184_c), EC 1.4.1.3, 1.4.1.4
   H2O + NADP + L-Glutamate ⇌ NADPH + NH3 + 2-Oxoglutarate + H+  (cytosol)
   Genes: 152331_._24_._peg_._716

7. L-Aspartate:2-oxoglutarate aminotransferase (rxn00260_c), EC 2.6.1.1
   2-Oxoglutarate + L-Aspartate ⇌ L-Glutamate + Oxaloacetate  (cytosol)
   Genes: 152331_._24_._peg_._1126 or 152331_._24_._peg_._2222 or 152331_._24_._peg_._252 or 152331_._24_._peg_._550 or 152331_._24_._peg_._721

8. L-Asparagine amidohydrolase (rxn00342_c), EC 3.5.1.1, 3.5.1.38
   H2O + L-Asparagine → NH3 + L-Aspartate  (cytosol)
   Genes: 152331_._24_._peg_._1141

9. L-Citrulline:L-aspartate ligase (AMP-forming) (rxn01434_c), EC 6.3.4.5
   ATP + L-Aspartate + Citrulline ⇌ PPi + AMP + 2 H+ + L-Argininosuccinate  (cytosol)
   Genes: 152331_._24_._peg_._116

10. 2-(Nomega-L-arginino)succinate arginine-lyase (fumarate-forming) (rxn00802_c), EC 4.3.2.1
   L-Argininosuccinate ⇌ L-Arginine + Fumarate  (cytosol)
   Genes: 152331_._24_._peg_._115

11. L-Aspartate ammonia-lyase (rxn00347_c), EC 3.5.1.38, 4.3.1.1
   L-Aspartate ⇌ NH3 + Fumarate  (cytosol)
   Genes: 152331_._24_._peg_._77

12. Succinate-semialdehyde:NAD+ oxidoreductase (rxn00508_c), EC 1.2.1.16, 1.2.1.24
   H2O + NAD + 4-Oxobutanoate → NADH + Succinate + 2 H+  (cytosol)
   Genes: 152331_._24_._peg_._523

13. Carbon-dioxide:ammonia ligase (ADP-forming,carbamate-phosphorylating) (rxn00113_c), EC 6.3.4.16, 6.3.4.16-
   H2O + 2 ATP + CO2 + NH3 ⇌ 2 ADP + Phosphate + 3 H+ + Carbamoylphosphate  (cytosol)
   Genes: 152331_._24_._peg_._1710

Genes: 152331_._24_._peg_._523, 152331_._24_._peg_._2061, 152331_._24_._peg_._115, 152331_._24_._peg_._1941, 152331_._24_._peg_._2132, 152331_._24_._peg_._1710, 152331_._24_._peg_._716, 152331_._24_._peg_._1126, 152331_._24_._peg_._2222, 152331_._24_._peg_._252, 152331_._24_._peg_._550, 152331_._24_._peg_._721, 152331_._24_._peg_._116, 152331_._24_._peg_._747, 152331_._24_._peg_._748, 152331_._24_._peg_._1141, 152331_._24_._peg_._77